SRR9222409.asm1 (Gibbons-Lab/2021_microbiome_course_data): Vitamin B12 and protoheme metabolism
Organism: an organism or community that the file does not name
3 reactions and 2 genes.
The model file names no subsystems; reactions are grouped by the subsystem or pathway that their identifiers have in BiGG, VMH, KEGG or MetaCyc, so a group may be only a fragment of its pathway.

reaction | equation | compartment | EC | gene rule | PMID
GDOCBIK | Adenosyl cobinamide + GTP ⇌ Adenosyl cobinamide phosphate + GDP + H+ | cytosol | - | k141_59_4 | -
SAMU3 | S-Adenosyl-L-methionine + 7 H+ + Uroporphyrinogen III → S-Adenosyl-L-homocysteine + Precorrin-1 | cytosol | - | k141_24_79 | -
ALMPC | S-Adenosyl-L-methionine + Precorrin-1 → S-Adenosyl-L-homocysteine + Dihydrosirohydrochlorin + 8 H+ | cytosol | - | k141_24_79 | -

Genes: k141_24_79, k141_59_4